Cardiolipin Biosynthesis CL(12:0/i-16:0/17:0/23:0) (SMP0194163)

Organism: Homo sapiens
Category: Metabolite Pathway / Metabolic

Summary
Cardiolipin (CL) is an important component of the inner mitochondrial membrane where it constitutes about 20% of the total lipid composition. It is essential for the optimal function of numerous enzymes that are involved in mitochondrial energy metabolism (Wikipedia). Cardiolipin biosynthesis occurs mainly in the mitochondria, but there also exists an alternative synthesis route for CDP-diacylglycerol that takes place in the endoplasmic reticulum. This second route may supplement this pathway. All membrane-localized enzymes are coloured dark green in the image. First, dihydroxyacetone phosphate (or glycerone phosphate) from glycolysis is used by the cytosolic enzyme glycerol-3-phosphate dehydrogenase [NAD(+)] to synthesize sn-glycerol 3-phosphate. Second, the mitochondrial outer membrane enzyme glycerol-3-phosphate acyltransferase esterifies an acyl-group to the sn-1 position of sn-glycerol 3-phosphate to form 1-acyl-sn-glycerol 3-phosphate (lysophosphatidic acid or LPA). Third, the enzyme 1-acyl-sn-glycerol-3-phosphate acyltransferase converts LPA into phosphatidic acid (PA or 1,2-diacyl-sn-glycerol 3-phosphate) by esterifying an acyl-group to the sn-2 position of the glycerol backbone. PA is then transferred to the inner mitochondrial membrane to continue cardiolipin synthesis. Fourth, magnesium-dependent phosphatidate cytidylyltransferase catalyzes the conversion of PA into CDP-diacylglycerol. Fifth, CDP-diacylglycerol--glycerol-3-phosphate 3-phosphatidyltransferase synthesizes phosphatidylglycerophosphate (PGP). Sixth, phosphatidylglycerophosphatase and protein-tyrosine phosphatase dephosphorylates PGP to form phosphatidylglycerol (PG). Last, cardiolipin synthase catalyzes the synthesis of cardiolipin by transferring a phosphatidyl group from a second CDP-diacylglycerol to PG. It requires a divalent metal cation cofactor.

References
PMID 16678169, PMID 21173190, PMID 22409430, PMID 18238778, PMID 24549054, PMID 7772607, PMID 14702039, PMID 17974005